Organism: Bos taurus
Category: Metabolite Pathway / Metabolic
Propagated by homology from SMP0034744

## Summary
A triglyceride (TG, triacylglycerol, TAG, or triacylglyceride) is an ester derived from glycerol and three fatty acids. Triglycerides are the main constituents of body fat in humans and other animals, as well as vegetable fat. They are also present in the blood to enable the bidirectional transference of adipose fat and blood glucose from the liver, and are a major component of human skin oils (Wikipedia). De novo biosynthesis of triglycerides is also known as the phosphatidic acid pathway, and it is mainly associated with the liver and adipose tissue. All membrane-localized enzymes are coloured dark green in the image. First, dihydroxyacetone phosphate (or glycerone phosphate) from glycolysis is used by the cytosolic enzyme glycerol-3-phosphate dehydrogenase [NAD(+)] to synthesize sn-glycerol 3-phosphate. Second, the mitochondrial outer membrane enzyme glycerol-3-phosphate acyltransferase esterifies an acyl-group to the sn-1 position of sn-glycerol 3-phosphate to form 1-acyl-sn-glycerol 3-phosphate (lysophosphatidic acid or LPA). The next three steps are localized to the endoplasmic reticulum membrane. The enzyme 1-acyl-sn-glycerol-3-phosphate acyltransferase converts LPA into phosphatidic acid (1,2-diacyl-sn-glycerol 3-phosphate) by esterifying an acyl-group to the sn-2 position of the glycerol backbone. Next, magnesium-dependent phosphatidate phosphatase catalyzes the conversion of phosphatidic acid into diacylglycerol. Last, the enzyme diacylglycerol O-acyltransferase synthesizes triacylglycerol from diacylglycerol and a fatty acyl-CoA.

## Reactions and transport
1. NADH + Dihydroxyacetone phosphate + Hydrogen Ion => NAD + Glycerol 3-phosphate; enzyme: Glycerol-3-phosphate dehydrogenase [NAD(+)], cytoplasmic (GPD1)
2. Eicosadienoyl-CoA + Glycerol 3-phosphate => Coenzyme A + LPA(20:2(11Z,14Z)/0:0); enzyme: Dihydroxyacetone phosphate acyltransferase (GNPAT)
3. Transport: LPA(20:2(11Z,14Z)/0:0) [Mitochondrial Outer Membrane] => LPA(20:2(11Z,14Z)/0:0) [Endoplasmic Reticulum Membrane]
4. Eicosapentaenoyl-CoA + LPA(20:2(11Z,14Z)/0:0) => Coenzyme A + PA(20:2(11Z,14Z)/20:5(5Z,8Z,11Z,14Z,17Z)); enzyme: 1-acyl-sn-glycerol-3-phosphate acyltransferase alpha (AGPAT1)
5. Water + PA(20:2(11Z,14Z)/20:5(5Z,8Z,11Z,14Z,17Z)) => DG(20:2(11Z,14Z)/20:5(5Z,8Z,11Z,14Z,17Z)/0:0) + Phosphate; enzyme: Lipin 1 (LPIN1)
6. DG(20:2(11Z,14Z)/20:5(5Z,8Z,11Z,14Z,17Z)/0:0) + Adrenoyl-CoA => Coenzyme A + TG(20:2(11Z,14Z)/20:5(5Z,8Z,11Z,14Z,17Z)/22:4(7Z,10Z,13Z,16Z)); enzyme: Diacylglycerol O-acyltransferase 1 (DGAT1)

## Linked pathways
Glycolysis via Dihydroxyacetone phosphate

## Proteins
Glycerol-3-phosphate dehydrogenase [NAD(+)], cytoplasmic (GPD1, Q5EA88); Dihydroxyacetone phosphate acyltransferase (GNPAT, A4IF87); Lipin 1 (LPIN1, E1BPE8); Diacylglycerol O-acyltransferase 1 (DGAT1, Q8MK44); 1-acyl-sn-glycerol-3-phosphate acyltransferase alpha (AGPAT1, Q95JH2)

## Metabolites
Adrenoyl-CoA; Coenzyme A; DG(20:2(11Z,14Z)/20:5(5Z,8Z,11Z,14Z,17Z)/0:0); Dihydroxyacetone phosphate; Eicosadienoyl-CoA; Eicosapentaenoyl-CoA; Glycerol 3-phosphate; Hydrogen Ion; LPA(20:2(11Z,14Z)/0:0); NAD; NADH; PA(20:2(11Z,14Z)/20:5(5Z,8Z,11Z,14Z,17Z)); Phosphate; TG(20:2(11Z,14Z)/20:5(5Z,8Z,11Z,14Z,17Z)/22:4(7Z,10Z,13Z,16Z)); Water

## References
PMID 8944226, PMID 16305752, PMID 11860120, PMID 19393038, PMID 11827942, PMID 12077321

Pathway: De Novo Triacylglycerol Biosynthesis TG(20:2(11Z,14Z)/20:5(5Z,8Z,11Z,14Z,17Z)/22:4(7Z,10Z,13Z,16Z)) (SMP0076540, PW077556)